A KEGG organism pathway
Organism: Streptococcus nasisuis ZY1909104
Genes are placed on KEGG's reference pathway by orthology. The organism may not use every step.
Only part of this genome's gene assignments is listed here.

Reactions
(2S,4S)-4-Hydroxy-2,3,4,5-tetrahydrodipicolinate => 2,3,4,5-Tetrahydrodipicolinate. 2,3,4,5-Tetrahydrodipicolinate + NAD+ + H2O <=> (2S,4S)-4-Hydroxy-2,3,4,5-tetrahydrodipicolinate + NADH + H+ (R04198, EC 1.17.1.8). Catalysed by 4-hydroxy-tetrahydrodipicolinate reductase: dapB (AB1F57_07440).
(2S,4S)-4-Hydroxy-2,3,4,5-tetrahydrodipicolinate => 2,3,4,5-Tetrahydrodipicolinate. 2,3,4,5-Tetrahydrodipicolinate + NADP+ + H2O <=> (2S,4S)-4-Hydroxy-2,3,4,5-tetrahydrodipicolinate + NADPH + H+ (R04199, EC 1.17.1.8). Catalysed by 4-hydroxy-tetrahydrodipicolinate reductase: dapB.
2,3,4,5-Tetrahydrodipicolinate => N-Succinyl-2-L-amino-6-oxoheptanedioate. Succinyl-CoA + 2,3,4,5-Tetrahydrodipicolinate + H2O <=> CoA + N-Succinyl-2-L-amino-6-oxoheptanedioate (R04365, EC 2.3.1.117). Catalysed by 2,3,4,5-tetrahydropyridine-2,6-dicarboxylate N-succinyltransferase: dapD (AB1F57_12255).
2-Dehydro-3-deoxy-D-arabino-heptonate 7-phosphate => 3-Dehydroquinate. 2-Dehydro-3-deoxy-D-arabino-heptonate 7-phosphate <=> 3-Dehydroquinate + Orthophosphate (R03083, EC 4.2.3.4). Catalysed by 3-dehydroquinate synthase: aroB (AB1F57_09000).
Glycerone phosphate <=> D-Glyceraldehyde 3-phosphate. D-Glyceraldehyde 3-phosphate <=> Glycerone phosphate (R01015, EC 5.3.1.1). Catalysed by triosephosphate isomerase (TIM): tpiA (AB1F57_03615).
Phosphoenolpyruvate => Pyruvate. ATP + Pyruvate <=> ADP + Phosphoenolpyruvate (R00200, EC 2.7.1.40). Catalysed by pyruvate kinase: pyk (AB1F57_05865).
L-Threonine => 2-Oxobutanoate. L-Threonine <=> 2-Oxobutanoate + Ammonia (R00996, EC 4.3.1.19). Catalysed by threonine dehydratase: ilvA (AB1F57_11685).
L-Methionine => S-Adenosyl-L-methionine. Orthophosphate + Diphosphate + S-Adenosyl-L-methionine <=> ATP + L-Methionine + H2O (R00177, EC 2.5.1.6). Catalysed by S-adenosylmethionine synthetase: metK (AB1F57_10410).
L-Serine => Pyruvate. L-Serine <=> Pyruvate + Ammonia (R00220, EC 4.3.1.19). Catalysed by threonine dehydratase: ilvA.

Name of this pathway: Biosynthesis of amino acids - Streptococcus nasisuis ZY1909104
KEGG pathway snas01230
Class: Pathway map

Modules complete in this genome
Isoleucine biosynthesis, threonine => 2-oxobutanoate => isoleucine (M00570)
